Peptidoglycan biosynthesis in Mycolicibacterium fortuitum
Subsystem of KBase model GCF_001307545.1, a genome-scale metabolic model of Mycolicibacterium fortuitum. It holds 7 reactions and 7 genes.
The model file names no subsystems; reactions are grouped by the subsystem or pathway that their identifiers have in BiGG, VMH, KEGG or MetaCyc, so a group may be only a fragment of its pathway.

1. Undecaprenyl-diphosphate phosphohydrolase (rxn03901_c0), EC 3.6.1.27
   H2O + Bactoprenyl diphosphate => Phosphate + 2 H+ + Undecaprenylphosphate  (cytosol)
   Genes: XA26_RS17785

2. UDPMurAc(oyl-L-Ala-D-gamma-Glu-L-Lys-D-Ala-D-Ala):undecaprenyl-phosphate phospho-N-acetylmuramoyl-pentapeptide-transferase (rxn03903_c0), EC 2.7.8.13
   Undecaprenylphosphate + UDPMurAc(oyl-L-Ala-D-gamma-Glu-L-Lys-D-Ala-D-Ala) <=> UMP + MurAc(oyl-L-Ala-D-gamma-Glu-L-Lys-D-Ala-D-Ala)-diphospho- undecaprenol  (cytosol)
   Genes: XA26_RS17960

3. UDP-N-acetylmuramoyl-L-alanyl-gamma-D-glutamyl-meso-2,6-diaminopimeloyl-D-alanyl-D-alanine:undecaprenyl-phosphate phospho-N-acetylmuramoyl-pentapeptide-transferase (rxn03904_c0), EC 2.7.8.13
   Undecaprenylphosphate + UDP-N-acetylmuramoyl-L-alanyl-D-glutamyl-6-carboxy-L-lysyl-D-alanyl- D-alanine <=> UMP + Undecaprenyl-diphospho-N-acetylmuramoyl-L-alanyl-D-glutamyl-meso-2-6-diaminopimeloyl-D-alanyl-D-alanine  (cytosol)
   Genes: XA26_RS17960

4. UDP-N-acetyl-D-glucosamine:undecaprenyl-diphospho-N-acetylmuramoyl-L-alanyl-gamma-D-glutamyl-meso-2,6-diaminopimeloyl-D-alanyl-D-alanine 4-beta-N-acetylglucosaminlytransferase (rxn03408_c0), EC 2.4.1.227
   UDP-N-acetylglucosamine + Undecaprenyl-diphospho-N-acetylmuramoyl-L-alanyl-D-glutamyl-meso-2-6-diaminopimeloyl-D-alanyl-D-alanine <=> UDP + Undecaprenyl-diphospho-N-acetylmuramoyl--N-acetylglucosamine-L-ala-D-glu-meso-2-6-diaminopimeloyl-D-ala-D-ala  (cytosol)
   Genes: XA26_RS17945

5. Undecaprenyl-diphospho-N-acetylmuramoyl-(N-acetylglucosamine)- (rxn03409_c0), EC 6.3.1.2
   ATP + NH3 + Undecaprenyl-diphospho-N-acetylmuramoyl--N-acetylglucosamine-L-ala-D-glu-meso-2-6-diaminopimeloyl-D-ala-D-ala => ADP + Phosphate + H+ + Undecaprenyl-diphospho-N-acetylmuramoyl-(N-acetylglucosamine)-L-alanyl-D-glutaminyl-meso-2,6-diaminopimeloyl-D-alanyl-D-alanine  (cytosol)
   Genes: XA26_RS18360 and XA26_RS18330 and XA26_RS27475 and XA26_RS07655

6. UDP-N-acetyl-D-glucosamine:N-acetyl-alpha-D-muramyl(oyl-L-Ala-gamma-D-Glu-L-Lys-D-Ala-D-Ala)-diphosphoundecaprenol 4-beta-N-acetylglucosaminlytransferase (rxn03933_c0), EC 2.4.1.227
   UDP-N-acetylglucosamine + MurAc(oyl-L-Ala-D-gamma-Glu-L-Lys-D-Ala-D-Ala)-diphospho- undecaprenol <=> UDP + Undecaprenyl-diphospho-N-acetylmuramoyl-(N-acetylglucosamine)-L-alanyl-gamma-D-glutamyl-L-lysyl-D-alanyl-D-alanine  (cytosol)
   Genes: XA26_RS17945

7. Undecaprenyl-diphospho-N-acetylmuramoyl-(N-acetylglucosamine)-L-alanyl-gamma-D-glutamyl-L-lysyl-D-alanyl-D-alanine:ammonia ligase (ADP-forming) (rxn03407_c0), EC 6.3.5.-
   ATP + NH3 + Undecaprenyl-diphospho-N-acetylmuramoyl-(N-acetylglucosamine)-L-alanyl-gamma-D-glutamyl-L-lysyl-D-alanyl-D-alanine => ADP + Phosphate + H+ + Undecaprenyl-diphospho-N-acetylmuramoyl-(N-acetylglucosamine)-L-alanyl-D-isoglutaminyl-L-lysyl-D-alanyl-D-alanine  (cytosol)
   Genes: XA26_RS18360 and XA26_RS18330 and XA26_RS27475 and XA26_RS07655